One subsystem of SRR22360819_bin.12 (ParkinsonLab/Chicken_microbiome), a genome-scale metabolic model of an organism or community that the file does not name: 3 reactions and 1 gene.

1. L-Leucine:2-oxoglutarate aminotransferase, EC 2.6.1.42
   2-Oxoglutarate + L-Leucine <-> L-Glutamate + 4MOP  (cytosol)
   Genes: k141_73262_677_1726

2. L-Valine:2-oxoglutarate aminotransferase, EC 2.6.1.42
   2-Oxoglutarate + L-Valine <-> L-Glutamate + 3-Methyl-2-oxobutanoate  (cytosol)
   Genes: k141_73262_677_1726

3. L-Isoleucine:2-oxoglutarate aminotransferase, EC 2.6.1.42
   2-Oxoglutarate + L-Isoleucine <-> L-Glutamate + 3MOP  (cytosol)
   Genes: k141_73262_677_1726

Subsystem: L-leucine degradation V (oxidative Stickland reaction)